Lactobacillus tucceti DSM 20183 (Tjmoutinho/Lactobacillus): Vitamin B6 metabolism
Organism: Companilactobacillus tucceti
3 reactions and 2 genes.
The model file names no subsystems; reactions are grouped by the subsystem or pathway that their identifiers have in BiGG, VMH, KEGG or MetaCyc, so a group may be only a fragment of its pathway.

1. D-erythrose 4-phosphate:NAD+ oxidoreductase (rxn01331_c), EC 1.2.1.72
   H2O + NAD + D-Erythrose4-phosphate => NADH + 2 H+ + 4-Phosphoerythronate  (cytosol)
   Genes: 1423811_._3_._peg_._1146

2. O-Phospho-4-hydroxy-L-threonine:2-oxoglutarate aminotransferase (rxn03445_c), EC 2.6.1.52
   2-Oxoglutarate + 4-(Phosphonooxy)-threonine <=> L-Glutamate + 2-Oxo-3-hydroxy-4-phosphobutanoate  (cytosol)
   Genes: 1423811_._3_._peg_._1958

3. Pyridoxal 5-phosphate synthase (rxn05144_c)
   L-Glutamine + Glyceraldehyde3-phosphate + D-Ribulose5-phosphate => 3 H2O + Phosphate + Pyridoxal phosphate + L-Glutamate + H+  (cytosol)

Genes: 1423811_._3_._peg_._1146, 1423811_._3_._peg_._1958